Cardiolipin Biosynthesis CL(12:0/16:1(11Z)/16:1(9Z)/20:0) (SMP0006515, PW007313)

Organism: Saccharomyces cerevisiae
Category: Metabolite Pathway / Metabolic

Summary:
The biosynthesis of cardiolipin (CL) begins in the endoplasmic reticulum. Glycerone phosphate interacts with an NADPH resulting in the release of NADP and glycerol 3-phosphate. Glycerol 3-phosphate reacts with glycerol-3-phosphate O-acyltransferase resulting in the release of 1-acyl-sn-glycerol 3-phosphate (lysophosphatidic acid or LysoPA). The resulting compound reacts with an acyl-CoA via lysophosphatidate acyltransferase, resulting in the release of a phosphatidic acid (PA or 1,2-diacyl-sn-glycerol 3-phosphate). Phosphatidic acid is transported to the mitochondrial outer membrane. Once in, it gets transported into the mitochondrial inner membrane. The phosphatidic acid reacts with cytidine triphosphate through a phosphatidate cytidyltransferase resulting in the release of a CDP-diacylglycerol (CDP-DG). The resulting compound reacts with a glycerol 3-phosphate through a CDP-diacylglycerol-glycerol-3-phosphate 3-phosphatidyltransferase resulting in the release of cytidine monophosphate and phosphatidylglycerophosphate (PGP). PGP reacts with phosphatidylglycerophosphatase GEP4 resulting in the release of phosphatidylglycerol (PG). PG reacts with a CDP-DG through a cardiolipin synthase resulting in the release of CL and cytidine monophosphate. Cardiolipin remodelling begins with the removal of an acyl chain to form 1-monolysocardiolipin (1-MLCL) via the lipase Cld1p. This is followed by the enzyme Taz1p transferring an acyl chain from a phospholipid (e.g. phosphatidylcholine) to reform cardiolipin.

Proteins:
Glycerol-3-phosphate O-acyltransferase 2 (GPT2, P36148); Glycerol-3-phosphate O-acyltransferase 1 (SCT1, P32784); acyl-CoA:lyso-phospholipid acyltransferase (ALE1, Q08548); Probable 1-acyl-sn-glycerol-3-phosphate acyltransferase (SLC1, P33333); Lipase 4 (TGL4, P36165); Lysophosphatidic acid:oleoyl-CoA acyltransferase 1 (LOA1, Q06508); Lipase 5 (TGL5, Q12043); CDP-diacylglycerol--glycerol-3-phosphate 3-phosphatidyltransferase (PGS1, P25578); Phosphatidate cytidylyltransferase, mitochondrial (TAM41, P53230); Phosphatidylglycerophosphatase GEP4, mitochondrial (GEP4, P38812); Protein UPS1, mitochondrial (UPS1, Q05776); Mitochondrial distribution and morphology protein 34 (MDM34, P53083); Phosphatidate cytidylyltransferase (CDS1, P38221); Mitochondrial distribution and morphology protein 35 (MDM35, O60200); Maintenance of mitochondrial morphology protein 1 (MMM1, P41800); Mitochondrial distribution and morphology protein 10 (MDM10, P18409); Mitochondrial distribution and morphology protein 12 (MDM12, Q92328); Cardiolipin synthase (CMP-forming) (CRD1, Q07560); lipase Cldp1 (CENPK1137D_3078, N1P9W4); transacylase Taz1p (CENPK1137D_1833, N1NWI7)

Metabolites:
(2E)-Hexadecenoyl-CoA; 1-MLCL(0:0/16:0/16:0/16:0); 1-palmitoylglycerol 3-phosphate; 2-MLCL(16:0/16:0/16:0/0:0); CDP-DG(12:0/16:1(11Z)); CDP-DG(16:1(9Z)/20:0); CL(12:0/16:1(11Z)/16:1(9Z)/20:0); Coenzyme A; Cytidine monophosphate; Cytidine triphosphate; Glycerol 3-phosphate; Glycerone phosphate; Hydrogen Ion; NADP; NADPH; PA(12:0/16:1(11Z)); PG(16:0/16:0); PGP(16:0/16:0); Palmityl-CoA; Phosphate; Pyrophosphate; Water

Reactions and transport:
1. Hydrogen Ion + Glycerone phosphate + NADPH => NADP + Glycerol 3-phosphate
2. (2E)-Hexadecenoyl-CoA + Glycerol 3-phosphate => Coenzyme A + 1-palmitoylglycerol 3-phosphate; catalysed by Glycerol-3-phosphate O-acyltransferase (GPT2, SCT1)
3. Palmityl-CoA + 1-palmitoylglycerol 3-phosphate => Coenzyme A + PA(12:0/16:1(11Z)); catalysed by oleoyl-CoA: lysophosphatidate acyltransferase (LOA1, ALE1, TGL4, SLC1, TGL5)
4. Transport: PA(12:0/16:1(11Z)) [Mitochondrial Outer Membrane] => PA(12:0/16:1(11Z)) [Inner Membrane]; transporter: Ups1/Mdm35p heterodimer (UPS1, MDM35)
5. Transport: PA(12:0/16:1(11Z)) [Endoplasmic Reticulum] => PA(12:0/16:1(11Z)) [Mitochondrial Outer Membrane]; transporter: ERMES COMPLEX (MMM1, MDM12, MDM10, MDM34)
6. Cytidine triphosphate + Hydrogen Ion + PA(12:0/16:1(11Z)) => Pyrophosphate + CDP-DG(12:0/16:1(11Z)); catalysed by Phosphatidate cytidylyltransferase (CDS1, TAM41); EC 2.7.7.41
7. Glycerol 3-phosphate + CDP-DG(12:0/16:1(11Z)) => Cytidine monophosphate + PGP(16:0/16:0) + Hydrogen Ion; catalysed by CDP-diacylglycerol--glycerol-3-phosphate 3-phosphatidyltransferase (PGS1); EC 2.7.8.5
8. Water + PGP(16:0/16:0) => PG(16:0/16:0) + Phosphate; catalysed by Phosphatidylglycerophosphatase GEP4, mitochondrial (GEP4); EC 3.1.3.27
9. CDP-DG(16:1(9Z)/20:0) + PG(16:0/16:0) => Cytidine monophosphate + CL(12:0/16:1(11Z)/16:1(9Z)/20:0) + Hydrogen Ion; catalysed by Cardiolipin synthase (CMP-forming) (CRD1); EC 2.7.8.41
10. CL(12:0/16:1(11Z)/16:1(9Z)/20:0) => CL(12:0/16:1(11Z)/16:1(9Z)/20:0) (the change is not specified)
11. CL(12:0/16:1(11Z)/16:1(9Z)/20:0) => 1-MLCL(0:0/16:0/16:0/16:0); catalysed by lipase Cldp1 (CENPK1137D_3078)
12. 1-MLCL(0:0/16:0/16:0/16:0) => 2-MLCL(16:0/16:0/16:0/0:0)
13. 2-MLCL(16:0/16:0/16:0/0:0) => 2-MLCL(16:0/16:0/16:0/0:0) (the change is not specified)
14. 2-MLCL(16:0/16:0/16:0/0:0) => CL(12:0/16:1(11Z)/16:1(9Z)/20:0); catalysed by transacylase Taz1p (CENPK1137D_1833)

References:
PMID 8196651, PMID 7961476, PMID 15210723, PMID 7476212, PMID 8789261, PMID 9169874, PMID 11544256, PMID 8196765, PMID 24374639, PMID 7608137, PMID 1332308, PMID 8972579, PMID 8203164